BH (cumbof/muODE): sulfolactate degradation III
Organism: an organism or community that the file does not name
7 reactions and 11 genes.

- 2-Oxoglutarate + L-Aspartate <-> L-Glutamate + Oxaloacetate in the cytosol. L-Aspartate:2-oxoglutarate aminotransferase (EC 2.6.1.1, 2.6.1.57, 2.6.1.27), encoded by CP136423_1_1343 or CP136423_1_1814 or CP136423_1_191 or CP136423_1_2643 or CP136423_1_3022 or CP136423_1_324 or CP136423_1_363 or CP136423_1_493 or CP136423_1_752 or CP136423_1_846 or CP136423_1_990.
- 2-Oxoglutarate + L-Phenylalanine <-> L-Glutamate + Phenylpyruvate in the cytosol. L-Phenylalanine:2-oxoglutarate aminotransferase (EC 2.6.1.1, 2.6.1.57, 2.6.1.27), encoded by CP136423_1_1343 or CP136423_1_1814 or CP136423_1_191 or CP136423_1_2643 or CP136423_1_3022 or CP136423_1_324 or CP136423_1_363 or CP136423_1_493 or CP136423_1_752 or CP136423_1_846 or CP136423_1_990.
- 2-Oxoglutarate + L-Tyrosine <-> L-Glutamate + p-hydroxyphenylpyruvate in the cytosol. L-Tyrosine:2-oxoglutarate aminotransferase (EC 2.6.1.1, 2.6.1.57, 2.6.1.27), encoded by CP136423_1_1343 or CP136423_1_1814 or CP136423_1_191 or CP136423_1_2643 or CP136423_1_3022 or CP136423_1_324 or CP136423_1_363 or CP136423_1_493 or CP136423_1_752 or CP136423_1_846 or CP136423_1_990.
- 2-Oxoglutarate + L-Cysteine <-> L-Glutamate + Mercaptopyruvate in the cytosol. L-Cysteine:2-oxoglutarate aminotransferase (EC 2.6.1.1, 2.6.1.57, 2.6.1.27), encoded by CP136423_1_1343 or CP136423_1_1814 or CP136423_1_191 or CP136423_1_2643 or CP136423_1_3022 or CP136423_1_324 or CP136423_1_363 or CP136423_1_493 or CP136423_1_752 or CP136423_1_846 or CP136423_1_990.
- 2-Oxoglutarate + L-Cysteate <-> L-Glutamate + 3-Sulfopyruvate in the cytosol. L-Cysteate:2-oxoglutarate aminotransferase (EC 2.6.1.1, 2.6.1.57, 2.6.1.27), encoded by CP136423_1_1343 or CP136423_1_1814 or CP136423_1_191 or CP136423_1_2643 or CP136423_1_3022 or CP136423_1_324 or CP136423_1_363 or CP136423_1_493 or CP136423_1_752 or CP136423_1_846 or CP136423_1_990.
- 2-Oxoglutarate + 3-Sulfinoalanine <-> L-Glutamate + 3-Sulfinopyruvate in the cytosol. 3-Sulfino-L-alanine:2-oxoglutarate aminotransferase (EC 2.6.1.1, 2.6.1.57, 2.6.1.27), encoded by CP136423_1_1343 or CP136423_1_1814 or CP136423_1_191 or CP136423_1_2643 or CP136423_1_3022 or CP136423_1_324 or CP136423_1_363 or CP136423_1_493 or CP136423_1_752 or CP136423_1_846 or CP136423_1_990.
- 2-Oxoglutarate + (2S,4R)-2-amino-4-hydroxypentanedioate <-> L-Glutamate + (2R)-2-hydroxy-4-oxopentanedioate in the cytosol. L-erythro-4-Hydroxyglutamate:2-oxoglutarate aminotransferase (EC 2.6.1.1, 2.6.1.57, 2.6.1.27), encoded by CP136423_1_1343 or CP136423_1_1814 or CP136423_1_191 or CP136423_1_2643 or CP136423_1_3022 or CP136423_1_324 or CP136423_1_363 or CP136423_1_493 or CP136423_1_752 or CP136423_1_846 or CP136423_1_990.

Genes: CP136423_1_1343, CP136423_1_1814, CP136423_1_191, CP136423_1_2643, CP136423_1_3022, CP136423_1_324, CP136423_1_363, CP136423_1_493, CP136423_1_752, CP136423_1_846, CP136423_1_990